Methionine Metabolism in an organism or community that the file does not name
Subsystem of SRR9274951.asm1 (Gibbons-Lab/2021_microbiome_course_data), a genome-scale metabolic model of an organism or community that the file does not name. It holds 29 reactions and 16 genes.
The model file names no subsystems; reactions are grouped by the subsystem or pathway that their identifiers have in BiGG, VMH, KEGG or MetaCyc, so a group may be only a fragment of its pathway.

- 1,2-Dihydroxy-5-(methylthio)pent-1-en-3-one + O2 -> 4-Methylthio-2-oxobutanoate + Formate + H+ in the cytosol. Acireductone dioxygenase (EC 1.13.11.54), no gene assigned.
- 4-Methylthio-2-oxobutanoate + L-Glutamate <-> 2-Oxoglutarate + H+ + L-Methionine in the cytosol. Methionine transaminase (EC 2.6.1.5, 2.6.1.57), encoded by k141_2_13.
- ATP + H2O + L-Methionine -> S-Adenosyl-L-methionine + Phosphate + Diphosphate in the cytosol. Methionine adenosyltransferase (EC 2.5.1.6), encoded by k141_15_60 or k141_24_127.
- S-Adenosyl-L-methionine + Cytosine <-> 5-Methylcytosine + S-Adenosyl-L-homocysteine + H+ in the cytosol. Cytosine 5 methyltransferase (EC 2.1.1.37), no gene assigned.
- S-Adenosyl-L-homocysteine + H2O -> Adenine + S-Ribosyl-L-homocysteine in the cytosol. S-adenosylhomocysteine nucleosidase (EC 3.2.2.9), encoded by k141_24_175 or k141_9_112.
- S-Ribosyl-L-homocysteine -> 4,5-dihydroxy-2,3-pentanedione + L-Homocysteine in the cytosol. S-ribosylhomocysteine cleavage enzyme (EC 4.4.1.21), encoded by k141_24_179.
- 4,5-dihydroxy-2,3-pentanedione -> (2R,4S)-2-methyl-2,4-dihydroxydihydrofuran-3-one in the cytosol. 4,5-dihydroxy-2,3-pentanedione cyclization (spontaneous), spontaneous (no gene).
- H2O + (2R,4S)-2-methyl-2,4-dihydroxydihydrofuran-3-one -> (2R,4S)-2-methyl-2,3,3,4-tetrahydroxytetrahydrofuran in the cytosol. (2R,4S)-2-methyl-2,3,3,4-tetrahydroxytetrahydrofuran synthesis (spontaneous), spontaneous (no gene).
- L-Homocysteine + L-Serine -> L-Cystathionine + H2O in the cytosol. Cystathionine beta synthase (EC 4.2.1.22), encoded by k141_24_182.
- L-Cystathionine + H2O -> 2-Oxobutanoate + L-Cysteine + Ammonium in the cytosol. Cystathionine g lyase (EC 4.4.1.1), encoded by k141_24_163 or k141_24_181 or k141_24_252.
- O Acetyl L homoserine + L-Cysteine <-> Acetate + L-Cystathionine + H+ in the cytosol. Metb1 (rev) (EC 2.5.1.48), encoded by k141_24_163 or k141_24_181.
- Acetate + H+ + L-Homocysteine + Sulfite + Oxidized thioredoxin -> O Acetyl L homoserine + Reduced thioredoxin + Thiosulfate in the cytosol. HCYSS2, encoded by k141_24_70.
- O Acetyl L homoserine + Methanethiol -> Acetate + H+ + L-Methionine in the cytosol. O acetylhomoserine  thiol  lyase (EC 2.5.1.49), encoded by k141_24_70 or (k141_24_182 and k141_24_252).
- H2O + L-Methionine -> 2-Oxobutanoate + Methanethiol + Ammonium in the cytosol. Methionine g lyase (EC 4.4.1.11), encoded by k141_24_163 or k141_24_181 or k141_24_70.
- L-Homocysteine + 5 Methyltetrahydropteroyltri L glutamate C25H36N8O12 <-> Tetrahydropteroyltri L glutamate C24H34N8O12 + L-Methionine in the cytosol. MS_1, encoded by k141_19_132.
- O Acetyl L homoserine + Hydrogen sulfide -> Acetate + H+ + L-Homocysteine in the cytosol. O acetylhomoserine  thiol  lyase (EC 2.5.1.49), encoded by k141_24_181 or k141_24_252 or k141_24_70.
- S-Adenosyl-L-methionine + L-Homocysteine -> S-Adenosyl-L-homocysteine + H+ + L-Methionine in the cytosol. Homocysteine S-methyltransferase (EC 2.1.1.10), encoded by k141_17_178.
- L-Homocysteine + S-Methyl-L-methionine -> H+ + 2 L-Methionine in the cytosol. Homocysteine Methyltransferase (EC 2.1.1.10), no gene assigned.
- 5-Methyltetrahydrofolate + L-Homocysteine -> H+ + L-Methionine + 5,6,7,8-Tetrahydrofolate in the cytosol. Methionine synthase (EC 2.1.1.13), encoded by k141_26_107.
- L-Homocysteine + 5 Methyltetrahydropteroyltri L glutamate C25H36N8O12 -> Tetrahydropteroyltri L glutamate C24H34N8O12 + L-Methionine in the cytosol. 5 methyltetrahydropteroyltriglutamate homocysteine S methyltransferase (EC 2.1.1.14), encoded by k141_26_107.
- Hydrogen sulfide + O-Succinyl-L-homoserine <-> L-Homocysteine + Succinate + H+ in the cytosol. O succinylhomoserine lyase  H2S (EC 2.5.1.-, 2.5.1.48), encoded by k141_24_163 or k141_24_70.
- Hydrogen sulfide + O-Succinyl-L-homoserine <-> H+ + L-Homocysteine + Succinate in the cytosol. O-succinylhomoserine lyase (H2S) (EC 2.5.1.-, 2.5.1.48), encoded by k141_24_181 or k141_24_70.
- L-Methionine Sulfoxide + Reduced thioredoxin -> H2O + L-Methionine + Oxidized thioredoxin in the cytosol. L-methionine-S-oxide reductase (EC 1.8.4.13, 1.8.4.14), no gene assigned.
- L-methionine-R-sulfoxide + Reduced thioredoxin -> H2O + L-Methionine + Oxidized thioredoxin in the cytosol. L-methionine-R-sulfoxide reductase (EC 1.8.4.14), no gene assigned.
- L-Cystathionine + H2O -> L-Homocysteine + Ammonium + Pyruvate in the cytosol. Cystathionine b-lyase (EC 4.4.1.8), encoded by k141_24_163 or k141_24_181 or k141_24_20.
- L-Cysteine + O-Succinyl-L-homoserine -> L-Cystathionine + H+ + Succinate in the cytosol. O-succinylhomoserine lyase (L-cysteine) (EC 2.5.1.48), encoded by k141_24_163 or k141_24_181 or k141_24_252 or k141_24_70.
- Acetyl-CoA + L-Homoserine -> O Acetyl L homoserine + CoA in the cytosol. Homoserine O trans acetylase (EC 2.3.1.31), encoded by k141_24_70 or k141_30_118.
- L-Homoserine + Succinyl-CoA -> CoA + O-Succinyl-L-homoserine in the cytosol. Homoserine O-succinyltransferase (EC 2.3.1.46), encoded by k141_30_118.
- H2O + O-Succinyl-L-homoserine -> 2-Oxobutanoate + H+ + Ammonium + Succinate in the cytosol. O succinylhomoserine lyase  elimination   reversible (EC 2.5.1.48, 4.2.99.9), encoded by k141_24_163 or k141_24_181.